GCA_900447045.1 (dienerlab/2026_strain_course): tetrahydromonapterin biosynthesis
Organism: an organism or community that the file does not name
5 reactions and 1 gene.

reaction | equation | compartment | EC | gene rule | PMID
rxn00299_c0: GTP 7,8-8,9-dihydrolase | H2O + GTP → 2 H+ + Formate + 7,8-Dihydroneopterin 3'-triphosphate | cytosol | 3.5.4.16 | UAWH01000005_1_603 | -
rxn03419_c0: formamidopyrimidine nucleoside triphosphate amidohydrolase | H2O + Formamidopyrimidine nucleoside triphosphate ⇌ H+ + Formate + 2,5-Diaminopyrimidine nucleoside triphosphate | cytosol | 3.5.4.16 | UAWH01000005_1_603 | -
rxn03421_c0: 2,5-Diaminopyrimidine nucleoside triphosphate mutase | 2,5-Diaminopyrimidine nucleoside triphosphate ⇌ 2,5-Diamino-6-(5'-triphosphoryl-3',4'-trihydroxy-2'-oxopentyl)- amino-4-oxopyrimidine | cytosol | 3.5.4.16 | UAWH01000005_1_603 | -
rxn03174_c0: 2-Amino-4-hydroxy-6-(erythro-1,2,3-trihydroxypropyl) dihydropteridine triphosphate hydrolase | 2,5-Diamino-6-(5'-triphosphoryl-3',4'-trihydroxy-2'-oxopentyl)- amino-4-oxopyrimidine → H2O + 7,8-Dihydroneopterin 3'-triphosphate | cytosol | 3.5.4.16 | UAWH01000005_1_603 | -
rxn00302_c0: GTP 8,9-hydrolase | H2O + GTP → H+ + Formamidopyrimidine nucleoside triphosphate | cytosol | 3.5.4.16 | UAWH01000005_1_603 | -